Taurine and hypotaurine metabolism - Mycoplasma mycoides subsp. capri LC 95010
KEGG pathway mml00430
Organism: Mycoplasma mycoides subsp. capri LC 95010 (Prokaryotes > Bacteria > Mycoplasmatota > Mycoplasma)
The steps and any description are KEGG's general ones. This genome's genes are matched to them by orthology.
Class: Metabolism > Metabolism of other amino acids

[Phosphate acetyltransferase-acetate kinase pathway, acetyl-CoA => acetate (module M00579, complete in this genome)]
1. Acetyl-CoA <=> Acetyl phosphate. Acetyl-CoA + Orthophosphate <=> CoA + Acetyl phosphate (R00230, EC 2.3.1.8). Catalysed by phosphate acetyltransferase: pta (MLC_2680).
2. Acetyl phosphate <=> Acetate. ATP + Acetate <=> ADP + Acetyl phosphate (R00315, EC 2.7.2.1). Catalysed by acetate kinase: ackA (MLC_2670).

[Further reactions]
- L-Alanine <=> Pyruvate. L-Alanine + NAD+ + H2O <=> Pyruvate + Ammonia + NADH + H+ (R00396, EC 1.4.1.1). Catalysed by alanine dehydrogenase: ald (MLC_0550).

[Modules complete in this genome]
- Phosphate acetyltransferase-acetate kinase pathway, acetyl-CoA => acetate (M00579)
